Murein Recycling in Escherichia coli str. K-12 substr. MG1655
Subsystem of b3708_del (aarthi31/MetQuest-OLD), a genome-scale metabolic model of Escherichia coli str. K-12 substr. MG1655. It holds 38 reactions and 28 genes.
The model file names no subsystems; reactions are grouped by the subsystem or pathway that their identifiers have in BiGG, VMH, KEGG or MetaCyc, so a group may be only a fragment of its pathway.

1. D alanine D alanine dipeptidase, EC 3.4.13.22
   D Alanyl D alanine + H2O => 2 D Alanine  (cytosol)
   Genes: ddpX [b1488]

2. murein D D endopeptidase murein3px4p periplasm
   H2O + two disacharide linked murein units tripeptide crosslinked tetrapeptide A2pm D ala middle of chain => two linked disacharide tetrapeptide and tripeptide murein units uncrosslinked middle of chain  (periplasm)
   Genes: dacB [b3182] or mepA [b2328] or pbpG [b2134]

3. murein lytic transglycosylase murein4p3p periplasm
   two linked disacharide tetrapeptide and tripeptide murein units uncrosslinked middle of chain => N Acetyl D glucosamine anhydrous N Acetylmuramyl tripeptide + N Acetyl D glucosamine anhydrous N Acetylmuramyl tetrapeptide  (periplasm)
   Genes: slt [b4392] or mltA [b2813] or mltB [b2701] or emtA [b1193] or mltC [b2963]

4. N Acetyl D glucosamine anhydrous N Acetylmuramyl tripeptide amidase periplasm
   N Acetyl D glucosamine anhydrous N Acetylmuramyl tripeptide + H2O => L alanine D glutamate meso 2 6 diaminoheptanedioate + N Acetyl D glucosamine anhydrous N Acetylmuramic acid  (periplasm)
   Genes: amiB [b4169] or amiA [b2435] or amiC [b2817]

5. tripeptide LalaDgluMdap transport via ABC system periplasm
   L alanine D glutamate meso 2 6 diaminoheptanedioate [periplasm] + ATP [cytosol] + H2O [cytosol] => L alanine D glutamate meso 2 6 diaminoheptanedioate [cytosol] + ADP [cytosol] + H [cytosol] + Phosphate [cytosol]
   Genes: mppA [b1329] and oppB [b1244] and oppC [b1245] and oppD [b1246] and oppF [b1247]

6. L alanyl gamma D glutamyl meso diaminopimelate hydrolase
   L alanine D glutamate meso 2 6 diaminoheptanedioate + H2O => meso 2 6 Diaminoheptanedioate + L alanine D glutamate  (cytosol)
   Genes: mpaA [b1326]

7. L alanyl gamma glutamate epimerase, EC 5.1.1.20
   L alanine D glutamate <=> L alanine L glutamate  (cytosol)
   Genes: ycjG [b1325]

8. L alanyl gamma L glutamate peptidase, EC 3.4.13.18
   L alanine L glutamate + H2O => L Alanine + L Glutamate  (cytosol)
   Genes: pepD [b0237]

9. UDP N acetylmuramateL alanyl gamma D glutamyl meso diaminopimelate ligase
   L alanine D glutamate meso 2 6 diaminoheptanedioate + ATP + UDP N acetylmuramate => ADP + H + Phosphate + UDP N acetylmuramoyl L alanyl D gamma glutamyl meso 2 6 diaminopimelate  (cytosol)
   Genes: mpl [b4233]

10. GlcNAc anhMurNAc transport in via proton symport periplasm
   N Acetyl D glucosamine anhydrous N Acetylmuramic acid [periplasm] + H [periplasm] => N Acetyl D glucosamine anhydrous N Acetylmuramic acid [cytosol] + H [cytosol]
   Genes: ampG [b0433]

11. N Acetyl D glucosamine anhydrous N Acetylmuramyl beta 1 4 N acetylglucosaminidase
   N Acetyl D glucosamine anhydrous N Acetylmuramic acid + H2O => N Acetyl D glucosamine + 1 6 anhydrous N Acetylmuramate  (cytosol)
   Genes: nagZ [b1107]

12. N acetylglucosamine kinase, EC 2.7.1.59
   N Acetyl D glucosamine + ATP => N Acetyl D glucosamine 6 phosphate + ADP + H  (cytosol)
   Genes: nagK [b1119]

13. 1 6 anhydrous N Acetylmuramate kinase
   1 6 anhydrous N Acetylmuramate + ATP + H2O => N acetylmuramate 6 phosphate + ADP + H  (cytosol)
   Genes: anmK [b1640]

14. GlcNAc anhMurNAc tripeptide transport in via proton symport periplasm
   N Acetyl D glucosamine anhydrous N Acetylmuramyl tripeptide [periplasm] + H [periplasm] => N Acetyl D glucosamine anhydrous N Acetylmuramyl tripeptide [cytosol] + H [cytosol]
   Genes: ampG [b0433]

15. N Acetyl D glucosamine anhydrous N Acetylmuramyl tripeptide amidase
   N Acetyl D glucosamine anhydrous N Acetylmuramyl tripeptide + H2O => L alanine D glutamate meso 2 6 diaminoheptanedioate + N Acetyl D glucosamine anhydrous N Acetylmuramic acid  (cytosol)
   Genes: ampD [b0110]

16. N Acetyl D glucosamine anhydrous N Acetylmuramyl tripeptide beta 1 4 N acetylglucosaminidase
   N Acetyl D glucosamine anhydrous N Acetylmuramyl tripeptide + H2O => N Acetyl D glucosamine + 1 6 anhydrous N Acetylmuramyl tripeptide  (cytosol)
   Genes: nagZ [b1107]

17. anhydrous N Acetylmuramyl tripeptide amidase
   1 6 anhydrous N Acetylmuramyl tripeptide + H2O => L alanine D glutamate meso 2 6 diaminoheptanedioate + 1 6 anhydrous N Acetylmuramate  (cytosol)
   Genes: ampD [b0110]

18. N Acetyl D glucosamine anhydrous N Acetylmuramyl tetrapeptide amidase periplasm
   N Acetyl D glucosamine anhydrous N Acetylmuramyl tetrapeptide + H2O => L alanine D glutamate meso 2 6 diaminoheptanedioate D alanine + N Acetyl D glucosamine anhydrous N Acetylmuramic acid  (periplasm)
   Genes: amiC [b2817] or amiB [b4169] or amiA [b2435]

19. tetrapeptide L D carboxypeptidase periplasm
   L alanine D glutamate meso 2 6 diaminoheptanedioate D alanine + H2O => L alanine D glutamate meso 2 6 diaminoheptanedioate + D Alanine  (periplasm)

20. tetrapeptide LalaDgluMdapDala transport via ABC system periplasm
   L alanine D glutamate meso 2 6 diaminoheptanedioate D alanine [periplasm] + ATP [cytosol] + H2O [cytosol] => L alanine D glutamate meso 2 6 diaminoheptanedioate D alanine [cytosol] + ADP [cytosol] + H [cytosol] + Phosphate [cytosol]
   Genes: oppA [b1243] and oppB [b1244] and oppC [b1245] and oppD [b1246] and oppF [b1247]

21. tetrapeptide L D carboxypeptidase
   L alanine D glutamate meso 2 6 diaminoheptanedioate D alanine + H2O => L alanine D glutamate meso 2 6 diaminoheptanedioate + D Alanine  (cytosol)
   Genes: ldcA [b1192]

22. UDP N acetylmuramateL alanyl gamma D glutamyl meso diaminopimelate D alanine ligase
   L alanine D glutamate meso 2 6 diaminoheptanedioate D alanine + ATP + UDP N acetylmuramate => ADP + H + Phosphate + UDP N acetylmuramoyl L alanyl D gamma glutamyl meso 2 6 diaminopimelate D alanine  (cytosol)
   Genes: mpl [b4233]

23. UDP N acetylmuramoyl L alanyl D gamma glutamyl meso 2 6 diaminopimelate D alanine L D carboxypeptidase
   H2O + UDP N acetylmuramoyl L alanyl D gamma glutamyl meso 2 6 diaminopimelate D alanine => D Alanine + UDP N acetylmuramoyl L alanyl D gamma glutamyl meso 2 6 diaminopimelate  (cytosol)
   Genes: ldcA [b1192]

24. N Acetyl D glucosamine anhydrous N Acetylmuramyl tetrapeptide L D carboxypeptidase periplasmic
   N Acetyl D glucosamine anhydrous N Acetylmuramyl tetrapeptide + H2O => D Alanine + N Acetyl D glucosamine anhydrous N Acetylmuramyl tripeptide  (periplasm)

25. GlcNAc anhMurNAc tetrapeptide transport in via proton symport periplasm
   N Acetyl D glucosamine anhydrous N Acetylmuramyl tetrapeptide [periplasm] + H [periplasm] => N Acetyl D glucosamine anhydrous N Acetylmuramyl tetrapeptide [cytosol] + H [cytosol]
   Genes: ampG [b0433]

26. N Acetyl D glucosamine anhydrous N Acetylmuramyl tetrapeptide amidase
   N Acetyl D glucosamine anhydrous N Acetylmuramyl tetrapeptide + H2O => L alanine D glutamate meso 2 6 diaminoheptanedioate D alanine + N Acetyl D glucosamine anhydrous N Acetylmuramic acid  (cytosol)
   Genes: ampD [b0110]

27. N Acetyl D glucosamine anhydrous N Acetylmuramyl tetrapeptide L D carboxypeptidase
   N Acetyl D glucosamine anhydrous N Acetylmuramyl tetrapeptide + H2O => D Alanine + N Acetyl D glucosamine anhydrous N Acetylmuramyl tripeptide  (cytosol)
   Genes: ldcA [b1192]

28. N Acetyl D glucosamine anhydrous N Acetylmuramyl tetrapeptide beta 1 4 N acetylglucosaminidase
   N Acetyl D glucosamine anhydrous N Acetylmuramyl tetrapeptide + H2O => N Acetyl D glucosamine + 1 6 anhydrous N Acetylmuramyl tetrapeptide  (cytosol)
   Genes: nagZ [b1107]

29. anhydrous N Acetylmuramyl tetrapeptide amidase
   1 6 anhydrous N Acetylmuramyl tetrapeptide + H2O => L alanine D glutamate meso 2 6 diaminoheptanedioate D alanine + 1 6 anhydrous N Acetylmuramate  (cytosol)
   Genes: ampD [b0110]

30. anhydrous N Acetylmuramyl tetrapeptide L D carboxypeptidase
   1 6 anhydrous N Acetylmuramyl tetrapeptide + H2O => D Alanine + 1 6 anhydrous N Acetylmuramyl tripeptide  (cytosol)
   Genes: ldcA [b1192]

31. murein D D endopeptidase murein5px4p periplasm
   H2O + two disacharide linked murein units pentapeptide crosslinked tetrapeptide A2pm D ala middle of chain => two linked disacharide pentapeptide and tetrapeptide murein units uncrosslinked middle of chain  (periplasm)
   Genes: dacB [b3182] or mepA [b2328] or pbpG [b2134]

32. murein D D endopeptidase murein4px4px4p periplasm
   H2O + three disacharide linked murein units tetrapeptide crosslinked tetrapeptide A2pm D ala tetrapeptide corsslinked tetrapeptide A2pm D ala middle of chain => three disacharide linked murein units tetrapeptide crosslinked tetrapeptide A2pm D ala one uncrosslinked tetrapaptide middle of chain  (periplasm)
   Genes: dacB [b3182] or mepA [b2328] or pbpG [b2134]

33. murein lytic transglycosylase murein4px4p4p periplasm
   three disacharide linked murein units tetrapeptide crosslinked tetrapeptide A2pm D ala one uncrosslinked tetrapaptide middle of chain => N Acetyl D glucosamine anhydrous N Acetylmuramyl tetrapeptide + two disacharide linked murein units tetrapeptide corsslinked tetrapeptide A2pm D ala middle of chain  (periplasm)
   Genes: slt [b4392] or mltA [b2813] or mltB [b2701] or emtA [b1193] or mltC [b2963]

34. murein D D endopeptidase murein4px4p periplasm
   H2O + two disacharide linked murein units tetrapeptide corsslinked tetrapeptide A2pm D ala middle of chain => two linked disacharide tetrapeptide murein units uncrosslinked middle of chain  (periplasm)
   Genes: dacB [b3182] or mepA [b2328] or pbpG [b2134]

35. murein lytic transglycosylase murein4p4p periplasm
   two linked disacharide tetrapeptide murein units uncrosslinked middle of chain => 2 N Acetyl D glucosamine anhydrous N Acetylmuramyl tetrapeptide  (periplasm)
   Genes: slt [b4392] or mltA [b2813] or mltB [b2701] or emtA [b1193] or mltC [b2963]

36. murein L D endopeptidase murein3px3p periplasm
   H2O + two disacharide linked murein units tripeptide crosslinked tripeptide A2pm A2pm middle of chain => two linked disacharide tripeptide murein units uncrosslinked middle of chain  (periplasm)

37. murein lytic transglycosylase murein3p3p periplasm
   two linked disacharide tripeptide murein units uncrosslinked middle of chain => 2 N Acetyl D glucosamine anhydrous N Acetylmuramyl tripeptide  (periplasm)
   Genes: slt [b4392] or mltA [b2813] or mltB [b2701] or emtA [b1193] or mltC [b2963]

38. murein L D endopeptidase murein5px3p periplasm
   H2O + two disacharide linked murein units pentapeptide corsslinked tripeptide A2pm A2pm middle of chain => two linked disacharide pentapeptide and tripeptide murein units uncrosslinked middle of chain  (periplasm)